Pathway: O-Antigen nucleotide sugar biosynthesis - Cedecea neteri M006
KEGG pathway cem00541
Organism: Cedecea neteri M006 (Prokaryotes > Bacteria > Enterobacteria > Cedecea)
Genes are placed on KEGG's reference pathway by orthology. The organism may not use every step.
Class: Metabolism > Glycan biosynthesis and metabolism

Und-P-alpha-L-Ara4N biosynthesis, UDP-Glc => UDP-L-Ara4FN => Und-P-alpha-L-Ara4N (module M00761, complete in this genome)
1. UDP-glucose => UDP-glucuronate. UDP-glucose + H2O + 2 NAD+ <=> UDP-glucuronate + 2 NADH + 2 H+ (R00286, EC 1.1.1.22). Catalysed by UDPglucose 6-dehydrogenase: LH23_18445.
2. UDP-glucuronate => UDP-L-Ara4O. UDP-glucuronate + NAD+ <=> UDP-L-Ara4O + CO2 + NADH + H+ (R07658, EC 1.1.1.305). Catalysed by UDP-4-amino-4-deoxy-L-arabinose formyltransferase / UDP-glucuronic acid dehydrogenase (UDP-4-keto-hexauronic acid decarboxylating): LH23_15425.
3. UDP-L-Ara4O => UDP-L-Ara4N. UDP-L-Ara4O + L-Glutamate <=> UDP-L-Ara4N + 2-Oxoglutarate (R07659, EC 2.6.1.87). Catalysed by UDP-4-amino-4-deoxy-L-arabinose-oxoglutarate aminotransferase: LH23_15415.
4. UDP-L-Ara4N => UDP-L-Ara4FN. 10-Formyltetrahydrofolate + UDP-L-Ara4N <=> Tetrahydrofolate + UDP-L-Ara4FN (R07660, EC 2.1.2.13). Catalysed by UDP-4-amino-4-deoxy-L-arabinose formyltransferase / UDP-glucuronic acid dehydrogenase (UDP-4-keto-hexauronic acid decarboxylating): LH23_15425.
5. UDP-L-Ara4FN => Undecaprenyl phosphate alpha-L-Ara4FN. UDP-L-Ara4FN + di-trans,poly-cis-Undecaprenyl phosphate <=> Undecaprenyl phosphate alpha-L-Ara4FN + UDP (R07661, EC 2.4.2.53). Catalysed by undecaprenyl-phosphate 4-deoxy-4-formamido-L-arabinose transferase: LH23_15420.
6. Undecaprenyl phosphate alpha-L-Ara4FN => Undecaprenyl phosphate alpha-L-Ara4N. Undecaprenyl phosphate alpha-L-Ara4FN + H2O <=> Undecaprenyl phosphate alpha-L-Ara4N + Formate (R07662, EC 3.5.1.-). Catalysed by undecaprenyl phosphate-alpha-L-ara4FN deformylase: LH23_15430.

ADP-LDmanHep biosynthesis, sedoheptulose-7P => ADP-LDmanHep (module M00064, complete in this genome)
1. Sedoheptulose 7-phosphate <=> D-glycero-beta-D-manno-Heptose 7-phosphate (R05645, EC 5.3.1.28). Catalysed by D-sedoheptulose 7-phosphate isomerase: gmhA (LH23_09585).
2. D-glycero-beta-D-manno-Heptose 7-phosphate => D-glycero-beta-D-manno-Heptose 1,7-bisphosphate. ATP + D-glycero-beta-D-manno-Heptose 7-phosphate <=> ADP + D-glycero-beta-D-manno-Heptose 1,7-bisphosphate (R05646, EC 2.7.1.167). Catalysed by D-beta-D-heptose 7-phosphate kinase / D-beta-D-heptose 1-phosphate adenosyltransferase: LH23_08350.
3. D-glycero-beta-D-manno-Heptose 1,7-bisphosphate => D-glycero-beta-D-manno-Heptose 1-phosphate. D-glycero-beta-D-manno-Heptose 1,7-bisphosphate + H2O <=> D-glycero-beta-D-manno-Heptose 1-phosphate + Orthophosphate (R05647, EC 3.1.3.82). Catalysed by D-glycero-D-manno-heptose 1,7-bisphosphate phosphatase: LH23_09430.
4. D-glycero-beta-D-manno-Heptose 1-phosphate => ADP-D-glycero-beta-D-manno-heptose. ATP + D-glycero-beta-D-manno-Heptose 1-phosphate <=> Diphosphate + ADP-D-glycero-beta-D-manno-heptose (R05644, EC 2.7.7.70). Catalysed by D-beta-D-heptose 7-phosphate kinase / D-beta-D-heptose 1-phosphate adenosyltransferase: LH23_08350.
5. ADP-D-glycero-beta-D-manno-heptose <=> ADP-L-glycero-beta-D-manno-heptose (R05176, EC 5.1.3.20). Catalysed by ADP-L-glycero-D-manno-heptose 6-epimerase: rfaD (LH23_05625).

CMP-KDO biosynthesis, ribulose-5P => CMP-KDO (module M00063, complete in this genome)
1. D-Ribulose 5-phosphate <=> D-Arabinose 5-phosphate. D-Arabinose 5-phosphate <=> D-Ribulose 5-phosphate (R01530, EC 5.3.1.13). Catalysed by arabinose-5-phosphate isomerase: LH23_02945.
2. D-Arabinose 5-phosphate => 3-Deoxy-D-manno-octulosonate 8-phosphate. 3-Deoxy-D-manno-octulosonate 8-phosphate + Orthophosphate <=> Phosphoenolpyruvate + D-Arabinose 5-phosphate + H2O (R03254, EC 2.5.1.55). Catalysed by 2-dehydro-3-deoxyphosphooctonate aldolase (KDO 8-P synthase): LH23_18600.
3. 3-Deoxy-D-manno-octulosonate 8-phosphate => 3-Deoxy-D-manno-octulosonate. 3-Deoxy-D-manno-octulosonate 8-phosphate + H2O <=> 3-Deoxy-D-manno-octulosonate + Orthophosphate (R03350, EC 3.1.3.45). Catalysed by 3-deoxy-D-manno-octulosonate 8-phosphate phosphatase (KDO 8-P phosphatase): LH23_02950.
4. 3-Deoxy-D-manno-octulosonate => CMP-3-deoxy-D-manno-octulosonate. CTP + 3-Deoxy-D-manno-octulosonate <=> Diphosphate + CMP-3-deoxy-D-manno-octulosonate (R03351, EC 2.7.7.38). Catalysed by 3-deoxy-manno-octulosonate cytidylyltransferase (CMP-KDO synthetase): LH23_12800.

dTDP-D-Fuc4NAc biosynthesis, Glc-1P => dTDP-D-Fuc4NAc (module M01025, complete in this genome)
1. D-Glucose 1-phosphate => dTDP-glucose. dTTP + D-Glucose 1-phosphate <=> Diphosphate + dTDP-glucose (R02328, EC 2.7.7.24). Catalysed by glucose-1-phosphate thymidylyltransferase: LH23_20635.
2. dTDP-glucose => dTDP-4-oxo-6-deoxy-D-glucose. dTDP-glucose <=> dTDP-4-oxo-6-deoxy-D-glucose + H2O (R06513, EC 4.2.1.46). Catalysed by dTDP-glucose 4,6-dehydratase: LH23_20640.
3. dTDP-4-oxo-6-deoxy-D-glucose => dTDP-4-amino-4,6-dideoxy-D-galactose. dTDP-4-amino-4,6-dideoxy-D-galactose + 2-Oxoglutarate <=> dTDP-4-oxo-6-deoxy-D-glucose + L-Glutamate (R04438, EC 2.6.1.59). Catalysed by dTDP-4-amino-4,6-dideoxygalactose transaminase: LH23_06035.
4. dTDP-4-amino-4,6-dideoxy-D-galactose => dTDP-4-acetamido-4,6-dideoxy-alpha-D-galactose. Acetyl-CoA + dTDP-4-amino-4,6-dideoxy-D-galactose <=> CoA + dTDP-4-acetamido-4,6-dideoxy-alpha-D-galactose (R10142, EC 2.3.1.210). Catalysed by dTDP-4-amino-4,6-dideoxy-D-galactose acyltransferase: LH23_06030.

GDP-L-Fuc biosynthesis, GDP-Man => GDP-L-Fuc (module M01016, complete in this genome)
1. GDP-mannose => GDP-4-dehydro-6-deoxy-D-mannose. GDP-mannose <=> GDP-4-dehydro-6-deoxy-D-mannose + H2O (R00888, EC 4.2.1.47). Catalysed by GDPmannose 4,6-dehydratase: LH23_20710.
2. GDP-4-dehydro-6-deoxy-D-mannose => GDP-L-fucose. GDP-L-fucose + NADP+ <=> GDP-4-dehydro-6-deoxy-D-mannose + NADPH + H+ (R05692, EC 1.1.1.271). Catalysed by GDP-L-fucose synthase: LH23_20705.

UDP-ManNAcA biosynthesis, UDP-GlcNAc => UDP-ManNAcA (module M01014, complete in this genome)
1. UDP-N-acetyl-alpha-D-glucosamine <=> UDP-N-acetyl-D-mannosamine (R00420, EC 5.1.3.14). Catalysed by UDP-N-acetylglucosamine 2-epimerase (non-hydrolysing): LH23_06020.
2. UDP-N-acetyl-D-mannosamine => UDP-N-acetyl-D-mannosaminouronate. UDP-N-acetyl-D-mannosamine + 2 NAD+ + H2O <=> UDP-N-acetyl-D-mannosaminouronate + 2 NADH + 2 H+ (R03317, EC 1.1.1.336). Catalysed by UDP-N-acetyl-D-mannosaminuronic acid dehydrogenase: wecC (LH23_06025).

GDP-DDmanHep biosynthesis, sedoheptulose-7P => GDP-DDmanHep (module M01028, partly present)
1. Sedoheptulose 7-phosphate <=> D-glycero-alpha-D-manno-Heptose 7-phosphate (R09769, EC 5.3.1.28). Catalysed by D-sedoheptulose 7-phosphate isomerase: gmhA.
2. D-glycero-alpha-D-manno-Heptose 7-phosphate => D-glycero-alpha-D-manno-Heptose 1,7-bisphosphate. Reaction R09770. No gene is listed for this step.
3. D-glycero-alpha-D-manno-Heptose 1,7-bisphosphate => D-glycero-alpha-D-manno-Heptose 1-phosphate. D-glycero-alpha-D-manno-Heptose 1,7-bisphosphate + H2O <=> D-glycero-alpha-D-manno-Heptose 1-phosphate + Orthophosphate (R09771, EC 3.1.3.83). Catalysed by D-glycero-D-manno-heptose 1,7-bisphosphate phosphatase: LH23_09430.
4. D-glycero-alpha-D-manno-Heptose 1-phosphate => GDP-D-glycero-alpha-D-manno-heptose. Reaction R09772. No gene is listed for this step.

Further reactions
* dTDP-4-oxo-6-deoxy-D-glucose <=> dTDP-4-dehydro-beta-L-rhamnose (R06514, EC 5.1.3.13). Catalysed by dTDP-4-dehydrorhamnose 3,5-epimerase: LH23_20630.
* D-Mannose 1-phosphate <=> GDP-mannose. GTP + D-Mannose 1-phosphate <=> Diphosphate + GDP-mannose (R00885, EC 2.7.7.13). Catalysed by mannose-1-phosphate guanylyltransferase: cpsB (LH23_20595), cpsB (LH23_20690).
* D-Glucose 1-phosphate <=> UDP-glucose. UTP + D-Glucose 1-phosphate <=> Diphosphate + UDP-glucose (R00289, EC 2.7.7.9). Catalysed by UTP--glucose-1-phosphate uridylyltransferase: LH23_18450, LH23_20655.
* N-Acetyl-alpha-D-glucosamine 1-phosphate => UDP-N-acetyl-alpha-D-glucosamine. UTP + N-Acetyl-alpha-D-glucosamine 1-phosphate <=> Diphosphate + UDP-N-acetyl-alpha-D-glucosamine (R00416, EC 2.7.7.23). Catalysed by bifunctional UDP-N-acetylglucosamine pyrophosphorylase / glucosamine-1-phosphate N-acetyltransferase: glmU (LH23_05220).

Modules complete in this genome
* CMP-KDO biosynthesis, ribulose-5P => CMP-KDO (M00063)
* ADP-LDmanHep biosynthesis, sedoheptulose-7P => ADP-LDmanHep (M00064)
* Und-P-alpha-L-Ara4N biosynthesis, UDP-Glc => UDP-L-Ara4FN => Und-P-alpha-L-Ara4N (M00761)
* GDP-L-Fuc biosynthesis, GDP-Man => GDP-L-Fuc (M01016)
* UDP-ManNAcA biosynthesis, UDP-GlcNAc => UDP-ManNAcA (M01014)
* dTDP-D-Fuc4NAc biosynthesis, Glc-1P => dTDP-D-Fuc4NAc (M01025)
